One subsystem of Model Exported from COBRA Toolbox (Sami990/Methanogens), a genome-scale metabolic model of an organism or community that the file does not name: 8 reactions.

1. geranylgeranyl diphosphate:sn-glyceryl phosphate geranylgeranyltransferase, EC 2.5.1.41
   Geranylgeranyl diphosphate; Geranylgeranyl pyrophosphate; all-trans-Geranylgeranyl diphosphate; all-trans-Geranylgeranyl pyrophosphate; (2E,6E,10E)-3,7,11,15-Tetramethylhexadeca-2,6,10,14-tetraen-1-yl diphosphate + sn-Glycerol 1-phosphate; sn-Gro-1-P; L-Glycerol 1-phosphate <-> Diphosphate; Diphosphoric acid; Pyrophosphate; Pyrophosphoric acid; PPi + 3-(O-Geranylgeranyl)-sn-glycerol 1-phosphate  (cytoplasm)

2. geranylgeranyl-diphosphate:3-(O-geranylgeranyl)-sn-glycerol 1-phosphate geranylgeranyltransferase, EC 2.5.1.42
   Geranylgeranyl diphosphate; Geranylgeranyl pyrophosphate; all-trans-Geranylgeranyl diphosphate; all-trans-Geranylgeranyl pyrophosphate; (2E,6E,10E)-3,7,11,15-Tetramethylhexadeca-2,6,10,14-tetraen-1-yl diphosphate + 3-(O-Geranylgeranyl)-sn-glycerol 1-phosphate <-> Diphosphate; Diphosphoric acid; Pyrophosphate; Pyrophosphoric acid; PPi + 2,3-Bis-(O-geranylgeranyl)-sn-glycerol 1-phosphate; 2,3-Bis-O-(geranylgeranyl)glycerol 1-phosphate; 2,3-Digeranylgeranyl sn-glycerol 1-phosphate  (cytoplasm)

3. CTP:2,3-bis-(O-geranylgeranyl)-sn-glycerol-1-phosphate cytidylyltransferase, EC 2.7.7.67
   CTP; Cytidine 5'-triphosphate; Cytidine triphosphate + 2,3-Bis-(O-geranylgeranyl)-sn-glycerol 1-phosphate; 2,3-Bis-O-(geranylgeranyl)glycerol 1-phosphate; 2,3-Digeranylgeranyl sn-glycerol 1-phosphate <-> Diphosphate; Diphosphoric acid; Pyrophosphate; Pyrophosphoric acid; PPi + CDP-2,3-bis-(O-geranylgeranyl)-sn-glycerol  (cytoplasm)

4. CDP-2,3-bis-(O-geranylgeranyl)-sn-glycerol:L-serine 2,3-bis-(O-geranylgeranyl)-sn-glycerol phosphotransferase, EC 2.7.8.38
   L-Serine; L-2-Amino-3-hydroxypropionic acid; L-3-Hydroxy-alanine; Serine + CDP-2,3-bis-(O-geranylgeranyl)-sn-glycerol <-> CMP; Cytidine-5'-monophosphate; Cytidylic acid + 2,3-Bis-(O-geranylgeranyl)-sn-glycero-1-phospho-L-serine  (cytoplasm)

5. 2,3-bis-(O-phytanyl)-sn-glycerol 1-phosphate:NAD+ oxidoreductase, EC 1.3.1.101
   8 NAD+; NAD; Nicotinamide adenine dinucleotide; DPN; Diphosphopyridine nucleotide; Nadide; beta-NAD+ + 2,3-Bis-(O-phytanyl)-sn-glycerol 1-phosphate <-> 8 NADH; DPNH; Reduced nicotinamide adenine dinucleotide + 8 H+; Hydron + 2,3-Bis-(O-geranylgeranyl)-sn-glycerol 1-phosphate; 2,3-Bis-O-(geranylgeranyl)glycerol 1-phosphate; 2,3-Digeranylgeranyl sn-glycerol 1-phosphate  (cytoplasm)

6. sn-glycerol-1-phosphate:NAD 2-oxidoreductase, EC 1.1.1.261
   NAD+; NAD; Nicotinamide adenine dinucleotide; DPN; Diphosphopyridine nucleotide; Nadide; beta-NAD+ + sn-Glycerol 1-phosphate; sn-Gro-1-P; L-Glycerol 1-phosphate <-> NADH; DPNH; Reduced nicotinamide adenine dinucleotide + H+; Hydron + Glycerone phosphate; Dihydroxyacetone phosphate; 3-Hydroxy-2-oxopropyl phosphate  (cytoplasm)

7. sn-glycerol-1-phosphate:NADP 2-oxidoreductase, EC 1.1.1.261
   NADP+; NADP; Nicotinamide adenine dinucleotide phosphate; beta-Nicotinamide adenine dinucleotide phosphate; TPN; Triphosphopyridine nucleotide; beta-NADP+ + sn-Glycerol 1-phosphate; sn-Gro-1-P; L-Glycerol 1-phosphate <-> NADPH; TPNH; Reduced nicotinamide adenine dinucleotide phosphate + H+; Hydron + Glycerone phosphate; Dihydroxyacetone phosphate; 3-Hydroxy-2-oxopropyl phosphate  (cytoplasm)

8. 2,3-bis-(O-phytanyl)-sn-glycerol 1-phosphate:NADP+ oxidoreductase, EC 1.3.1.101
   8 NADP+; NADP; Nicotinamide adenine dinucleotide phosphate; beta-Nicotinamide adenine dinucleotide phosphate; TPN; Triphosphopyridine nucleotide; beta-NADP+ + 2,3-Bis-(O-phytanyl)-sn-glycerol 1-phosphate <-> 8 NADPH; TPNH; Reduced nicotinamide adenine dinucleotide phosphate + 8 H+; Hydron + 2,3-Bis-(O-geranylgeranyl)-sn-glycerol 1-phosphate; 2,3-Bis-O-(geranylgeranyl)glycerol 1-phosphate; 2,3-Digeranylgeranyl sn-glycerol 1-phosphate  (cytoplasm)

Subsystem: Glycerophospholipid metabolism; rn01110 Biosynthesis of secondary metabolites